Recon3_3 (opencobra/COBRA.papers): Fructose and mannose metabolism
Organism: Homo sapiens
21 reactions and 26 genes.
The model file names no subsystems; reactions are grouped by the subsystem or pathway that their identifiers have in BiGG, VMH, KEGG or MetaCyc, so a group may be only a fragment of its pathway.

1. Fucokinase (FK), EC 2.7.1.52
   ATP + L-Fucose → H+ + ADP + L-Fucose 1-Phosphate  (cytosol)
   Genes: FCSK
   Note: kh 1/6/03 NCD

2. Fucose-1-Phosphate Guanylyltransferase (F1PGT), EC 2.7.7.30
   H+ + GTP + L-Fucose 1-Phosphate ⇌ Diphosphate + Guanosine-5'-Diphosphate-L-Fucose  (cytosol)
   Genes: FPGT or TNNI3K

3. GDP-L-Fucose Synthase (GFUCS), EC 1.1.1.271
   H+ + NADPH + Guanosine-5'-Diphosphate-4-Dehydro-6-Deoxy-Alpha-D-Mannose → NADP+ + Guanosine-5'-Diphosphate-L-Fucose  (cytosol)
   Genes: GFUS
   Note: Both human and Escherichia coli enzymes can use NADH in place of  NADPH to a slight extent. IT

4. Hexokinase (r0360), EC 2.7.1.1
   D-Mannose + Iinosine-5'-Triphosphate → H+ + Inosine-5'-Diphosphate + D-Mannose 6-Phosphate  (cytosol)
   Genes: HK1 or HK2 or HK3
   Evidence: PMID 16906315, 7061426, 7150652, 8717435

5. Hexokinase (r0361), EC 2.7.1.1
   D-Mannose + Deoxyadenosine Triphosphate → H+ + D-Mannose 6-Phosphate + Deoxyadenosine Diphosphate  (cytosol)
   Genes: HK1 or HK2 or HK3
   Evidence: PMID 16906315, 7061426, 7150652, 8717435

6. RE0864 (RE0864C), EC 3.1.2.2
   ATP + 1-Deoxy-1-(N6-Lysino)-D-Fructose ⇌ H+ + ADP + Fructoselysine 3-Phosphate  (cytosol)
   Evidence: PMID 11016445

7. RE0875 (RE0875C), EC 3.1.2.2
   ATP + Fructoseglycine ⇌ H+ + ADP + Fructoseglycine Ketone 3-Phosphate  (cytosol)
   Evidence: PMID 11016445

8. RE1508 (RE1508C), EC 3.1.6.2
   ATP + D-Mannose 1-Phosphate ⇌ H+ + ADP + D-Mannose 1,6-Bisphosphate  (cytosol)
   Evidence: PMID 10085245

9. [1, 4- (N-Acetyl-Beta-D-Glucosaminyl)]N Glycanohydrolase (HMR_9485), EC 3.2.1.14
   H2O + Chitin → N-Acetyl-D-Glucosamine + Chitin(N-1)  (cytosol)
   Genes: MANSC1 or CHI3L1 or CHIT1 or CHIA

10. Fructose-2, 6-Bisphosphate 2-Phosphatase (FBP26), EC 3.1.3.46
   H2O + Beta-D-Fructofuranose 2,6-Bisphosphate → Orthophosphate + D-Fructose 6-Phosphate  (cytosol)
   Genes: FBP1 or PFKFB4 or PFKFB1 or PFKFB3 or PFKFB2 or FBP2

11. 6-Phosphofructo-2-Kinase (PFK26), EC 2.7.1.105
   ATP + D-Fructose 6-Phosphate → H+ + ADP + Beta-D-Fructofuranose 2,6-Bisphosphate  (cytosol)
   Genes: PFKFB4 or PFKFB1 or PFKFB3 or PFKFB2

12. UTP:D-Fructose-6-Phosphate 1-Phosphotransferase (r0191), EC 2.7.1.11
   Uridine-5'-TrIphosphate + D-Fructose 6-Phosphate → H+ + Uridine Diphosphate + D-Fructose 1,6-Bisphosphate  (cytosol)
   Genes: PFKL
   Evidence: PMID 11945275, 4276999

13. Ketohexokinase (KHK), EC 2.7.1.3
   ATP + D-Fructose → H+ + ADP + D-Fructose 1-Phosphate  (cytosol)
   Genes: KHK or KHK

14. D-Fructose 1-Phosphate D-Glyceraldehyde-3-Phosphate-Lyase (FBA2), EC 4.1.2.13
   D-Fructose 1-Phosphate ⇌ Dihydroxyacetone Phosphate + D-Glyceraldehyde  (cytosol)
   Genes: ALDOA or ALDOA or ALDOA or ALDOB or ALDOC

15. Triokinase (TRIOK), EC 2.7.1.28
   ATP + D-Glyceraldehyde → H+ + ADP + Glyceraldehyde 3-Phosphate  (cytosol)

16. D-Sorbitol Dehydrogenase (D-Fructose Producing) (SBTD_D2), EC 1.1.1.14
   NAD+ + D-Sorbitol → H+ + NADH + D-Fructose  (cytosol)
   Genes: SORD
   Evidence: PMID 14965227

17. Hexokinase (r0357), EC 2.7.1.1
   Iinosine-5'-Triphosphate + D-Fructose → H+ + Inosine-5'-Diphosphate + D-Fructose 6-Phosphate  (cytosol)
   Genes: HK1 or HK2 or HK3
   Evidence: PMID 16906315, 7061426, 7150652, 8717435

18. Hexokinase (r0358), EC 2.7.1.1
   Deoxyadenosine Triphosphate + D-Fructose → H+ + Deoxyadenosine Diphosphate + D-Fructose 6-Phosphate  (cytosol)
   Genes: HK1 or HK2 or HK3
   Evidence: PMID 16906315, 7061426, 7150652, 8717435

19. D-Sorbitol Reductase (SBTR), EC 1.1.1.21
   H+ + NADPH + D-Glucose → NADP+ + D-Sorbitol  (cytosol)
   Genes: AKR7A2 or AKR1A1 or AKR1B1 or AKR1A1
   Evidence: PMID 12071861, 9823300

20. Aldehyde Reductase (RE1342C), EC 1.1.1.21
   NAD+ + D-Sorbitol ⇌ H+ + NADH + D-Glucose  (cytosol)
   Evidence: PMID 9537432
   Note: IT - fixed proton

21. RE2782 (RE2782C), EC 2.3.1.65
   ATP + D-Sorbitol ⇌ H+ + ADP + Sorbitol 3-Phosphate  (cytosol)
   Evidence: PMID 2211634

Genes: FPGT, TNNI3K, FBP1, PFKFB4, PFKFB1, PFKFB3, PFKFB2, FBP2, FCSK, GFUS, KHK, SORD, AKR7A2, AKR1A1, AKR1B1, PFKL, HK1, HK2, HK3, ALDOA, ALDOB, ALDOC, MANSC1, CHI3L1, CHIT1, CHIA